Pathway: Biosynthesis of amino acids - Gluconacetobacter diazotrophicus PA1 5 (JGI)
KEGG pathway gdj01230
Organism: Gluconacetobacter diazotrophicus PA1 5 (JGI) (Prokaryotes > Bacteria > Alphaproteobacteria > Gluconacetobacter)
Derived from the reference map by orthology, which does not show that the pathway is active here.
Class: Pathway map

This map presents a modular architecture of the biosynthesis pathways of twenty amino acids, which may be viewed as consisting of the core part and its extensions. The core part is the KEGG module for conversion of three-carbon compounds from glyceraldehyde-3P to pyruvate, together with the pathways around serine and glycine. This KEGG module is the most conserved one in the KEGG MODULE database and is found in almost all the completely sequenced genomes. The extensions are the pathways containing the reaction modules RM001, RM033, RM032, and RM002 for biosynthesis of branched-chain amino acids (left) and basic amino acids (bottom), and the pathways for biosynthesis of histidine and aromatic amino acids (top right). It is interesting to note that the so-called essential amino acids that cannot be synthesized in human and other organisms generally appear in these extensions. Furthermore, the bottom extension of basic amino acids appears to be most divergent containing multiple pathways for lysine biosynthesis and multiple gene sets for arginine biosynthesis.

Valine/isoleucine biosynthesis, pyruvate => valine / 2-oxobutanoate => isoleucine (module M00019, complete in this genome):
1) Pyruvate => (S)-2-Acetolactate. (S)-2-Acetolactate + CO2 <=> 2 Pyruvate (R00226, EC 2.2.1.6). Catalysed by acetolactate synthase I/II/III large subunit: Gdia_1779; acetolactate synthase I/III small subunit: Gdia_1780.
2) (S)-2-Acetolactate <=> 3-Hydroxy-3-methyl-2-oxobutanoic acid (R05071, EC 1.1.1.86). Catalysed by ketol-acid reductoisomerase: Gdia_1781.
3) 3-Hydroxy-3-methyl-2-oxobutanoic acid => (R)-2,3-Dihydroxy-3-methylbutanoate. (R)-2,3-Dihydroxy-3-methylbutanoate + NADP+ <=> 3-Hydroxy-3-methyl-2-oxobutanoic acid + NADPH + H+ (R04440, EC 1.1.1.86). Catalysed by ketol-acid reductoisomerase: Gdia_1781.
* Alternative to steps 2-3: (S)-2-Acetolactate => (R)-2,3-Dihydroxy-3-methylbutanoate. (R)-2,3-Dihydroxy-3-methylbutanoate + NADP+ <=> (S)-2-Acetolactate + NADPH + H+ (R04439, EC 1.1.1.86). Catalysed by ketol-acid reductoisomerase: Gdia_1781.
4) (R)-2,3-Dihydroxy-3-methylbutanoate => 3-Methyl-2-oxobutanoic acid. (R)-2,3-Dihydroxy-3-methylbutanoate <=> 3-Methyl-2-oxobutanoic acid + H2O (R04441, EC 4.2.1.9). Catalysed by dihydroxy-acid dehydratase: Gdia_2715.
5) 3-Methyl-2-oxobutanoic acid <=> L-Valine. L-Valine + 2-Oxoglutarate <=> 3-Methyl-2-oxobutanoic acid + L-Glutamate (R01214, EC 2.6.1.42). Catalysed by branched-chain amino acid aminotransferase: Gdia_0726, Gdia_1897.
6) New starting compound: 2-Oxobutanoate => (S)-2-Aceto-2-hydroxybutanoate. Pyruvate + 2-Oxobutanoate <=> (S)-2-Aceto-2-hydroxybutanoate + CO2 (R08648, EC 2.2.1.6). Catalysed by acetolactate synthase I/II/III large subunit: Gdia_1779; acetolactate synthase I/III small subunit: Gdia_1780.
7) (S)-2-Aceto-2-hydroxybutanoate <=> (R)-3-Hydroxy-3-methyl-2-oxopentanoate (R05069, EC 1.1.1.86). Catalysed by ketol-acid reductoisomerase: Gdia_1781.
8) (R)-3-Hydroxy-3-methyl-2-oxopentanoate => (R)-2,3-Dihydroxy-3-methylpentanoate. (R)-2,3-Dihydroxy-3-methylpentanoate + NADP+ <=> (R)-3-Hydroxy-3-methyl-2-oxopentanoate + NADPH + H+ (R05068, EC 1.1.1.86). Catalysed by ketol-acid reductoisomerase: Gdia_1781.
9) (R)-2,3-Dihydroxy-3-methylpentanoate => (S)-3-Methyl-2-oxopentanoic acid. (R)-2,3-Dihydroxy-3-methylpentanoate <=> (S)-3-Methyl-2-oxopentanoic acid + H2O (R05070, EC 4.2.1.9). Catalysed by dihydroxy-acid dehydratase: Gdia_2715.
10) (S)-3-Methyl-2-oxopentanoic acid <=> L-Isoleucine. L-Isoleucine + 2-Oxoglutarate <=> (S)-3-Methyl-2-oxopentanoic acid + L-Glutamate (R02199, EC 2.6.1.42). Catalysed by branched-chain amino acid aminotransferase: Gdia_0726, Gdia_1897.

Lysine biosynthesis, succinyl-DAP pathway, aspartate => lysine (module M00016, complete in this genome):
1) L-Aspartate => 4-Phospho-L-aspartate. ATP + L-Aspartate <=> ADP + 4-Phospho-L-aspartate (R00480, EC 2.7.2.4). Catalysed by aspartate kinase: Gdia_0132.
2) 4-Phospho-L-aspartate => L-Aspartate 4-semialdehyde. L-Aspartate 4-semialdehyde + Orthophosphate + NADP+ <=> 4-Phospho-L-aspartate + NADPH + H+ (R02291, EC 1.2.1.11). Catalysed by aspartate-semialdehyde dehydrogenase: Gdia_2110.
3) L-Aspartate 4-semialdehyde => (2S,4S)-4-Hydroxy-2,3,4,5-tetrahydrodipicolinate. L-Aspartate 4-semialdehyde + Pyruvate <=> (2S,4S)-4-Hydroxy-2,3,4,5-tetrahydrodipicolinate + H2O (R10147, EC 4.3.3.7). Catalysed by 4-hydroxy-tetrahydrodipicolinate synthase: Gdia_0103, Gdia_0921, Gdia_0929.
4) (2S,4S)-4-Hydroxy-2,3,4,5-tetrahydrodipicolinate => 2,3,4,5-Tetrahydrodipicolinate. 2,3,4,5-Tetrahydrodipicolinate + NAD+ + H2O <=> (2S,4S)-4-Hydroxy-2,3,4,5-tetrahydrodipicolinate + NADH + H+ (R04198, EC 1.17.1.8). Catalysed by 4-hydroxy-tetrahydrodipicolinate reductase: Gdia_1971. Alternatively: 2,3,4,5-Tetrahydrodipicolinate + NADP+ + H2O <=> (2S,4S)-4-Hydroxy-2,3,4,5-tetrahydrodipicolinate + NADPH + H+ (R04199, EC 1.17.1.8). Catalysed by 4-hydroxy-tetrahydrodipicolinate reductase: Gdia_1971.
5) 2,3,4,5-Tetrahydrodipicolinate => N-Succinyl-2-L-amino-6-oxoheptanedioate. Succinyl-CoA + 2,3,4,5-Tetrahydrodipicolinate + H2O <=> CoA + N-Succinyl-2-L-amino-6-oxoheptanedioate (R04365, EC 2.3.1.117). Catalysed by 2,3,4,5-tetrahydropyridine-2,6-dicarboxylate N-succinyltransferase: Gdia_0351.
6) N-Succinyl-2-L-amino-6-oxoheptanedioate => N-Succinyl-LL-2,6-diaminoheptanedioate. N-Succinyl-LL-2,6-diaminoheptanedioate + 2-Oxoglutarate <=> N-Succinyl-2-L-amino-6-oxoheptanedioate + L-Glutamate (R04475, EC 2.6.1.17). Catalysed by acetylornithine/N-succinyldiaminopimelate aminotransferase: Gdia_2165; N-succinyldiaminopimelate aminotransferase: Gdia_1480.
7) N-Succinyl-LL-2,6-diaminoheptanedioate => LL-2,6-Diaminoheptanedioate. N-Succinyl-LL-2,6-diaminoheptanedioate + H2O <=> Succinate + LL-2,6-Diaminoheptanedioate (R02734, EC 3.5.1.18). Catalysed by succinyl-diaminopimelate desuccinylase: Gdia_0350, Gdia_0916.
8) LL-2,6-Diaminoheptanedioate <=> meso-2,6-Diaminoheptanedioate (R02735, EC 5.1.1.7). Catalysed by diaminopimelate epimerase: Gdia_0523.
9) meso-2,6-Diaminoheptanedioate => L-Lysine. meso-2,6-Diaminoheptanedioate <=> L-Lysine + CO2 (R00451, EC 4.1.1.20). Catalysed by diaminopimelate decarboxylase: Gdia_3377.

Histidine biosynthesis, PRPP => histidine (module M00026, complete in this genome):
1) 5-Phospho-alpha-D-ribose 1-diphosphate => 1-(5-Phospho-D-ribosyl)-ATP. 1-(5-Phospho-D-ribosyl)-ATP + Diphosphate <=> ATP + 5-Phospho-alpha-D-ribose 1-diphosphate (R01071, EC 2.4.2.17). Catalysed by ATP phosphoribosyltransferase: Gdia_2141; ATP phosphoribosyltransferase regulatory subunit: Gdia_0476.
2) 1-(5-Phospho-D-ribosyl)-ATP => Phosphoribosyl-AMP. 1-(5-Phospho-D-ribosyl)-ATP + H2O <=> Phosphoribosyl-AMP + Diphosphate (R04035, EC 3.6.1.31). Catalysed by phosphoribosyl-ATP pyrophosphohydrolase: Gdia_1624.
3) Phosphoribosyl-AMP => 5-(5-Phospho-D-ribosylaminoformimino)-1-(5-phosphoribosyl)-imidazole-4-carboxamide. Phosphoribosyl-AMP + H2O <=> 5-(5-Phospho-D-ribosylaminoformimino)-1-(5-phosphoribosyl)-imidazole-4-carboxamide (R04037, EC 3.5.4.19). Catalysed by phosphoribosyl-AMP cyclohydrolase: Gdia_3098.
4) 5-(5-Phospho-D-ribosylaminoformimino)-1-(5-phosphoribosyl)-imidazole-4-carboxamide <=> N-(5'-Phospho-D-1'-ribulosylformimino)-5-amino-1-(5''-phospho-D-ribosyl)-4-imidazolecarboxamide (R04640, EC 5.3.1.16). Catalysed by phosphoribosylformimino-5-aminoimidazole carboxamide ribotide isomerase: Gdia_1622.
5) N-(5'-Phospho-D-1'-ribulosylformimino)-5-amino-1-(5''-phospho-D-ribosyl)-4-imidazolecarboxamide => D-erythro-1-(Imidazol-4-yl)glycerol 3-phosphate. N-(5'-Phospho-D-1'-ribulosylformimino)-5-amino-1-(5''-phospho-D-ribosyl)-4-imidazolecarboxamide + L-Glutamine <=> D-erythro-1-(Imidazol-4-yl)glycerol 3-phosphate + 1-(5'-Phosphoribosyl)-5-amino-4-imidazolecarboxamide + L-Glutamate (R04558, EC 4.3.2.10). Catalysed by imidazole glycerol-phosphate synthase subunit HisF: Gdia_1623; imidazole glycerol-phosphate synthase subunit HisH: Gdia_1621.
6) D-erythro-1-(Imidazol-4-yl)glycerol 3-phosphate => 3-(Imidazol-4-yl)-2-oxopropyl phosphate. D-erythro-1-(Imidazol-4-yl)glycerol 3-phosphate <=> 3-(Imidazol-4-yl)-2-oxopropyl phosphate + H2O (R03457, EC 4.2.1.19). Catalysed by imidazoleglycerol-phosphate dehydratase: Gdia_1619.
7) 3-(Imidazol-4-yl)-2-oxopropyl phosphate => L-Histidinol phosphate. L-Histidinol phosphate + 2-Oxoglutarate <=> 3-(Imidazol-4-yl)-2-oxopropyl phosphate + L-Glutamate (R03243, EC 2.6.1.9). Catalysed by histidinol-phosphate aminotransferase: Gdia_2345.
8) L-Histidinol phosphate => L-Histidinol. L-Histidinol phosphate + H2O <=> L-Histidinol + Orthophosphate (R03013, EC 3.1.3.15). Catalysed by histidinol-phosphatase: Gdia_0099.
9) L-Histidinol => L-Histidinal. L-Histidinol + NAD+ <=> L-Histidinal + NADH + H+ (R03012, EC 1.1.1.23). Catalysed by histidinol dehydrogenase: Gdia_2140.
10) L-Histidinal => L-Histidine. L-Histidinal + H2O + NAD+ <=> L-Histidine + NADH + H+ (R01163, EC 1.1.1.23). Catalysed by histidinol dehydrogenase: Gdia_2140.

Shikimate pathway, phosphoenolpyruvate + erythrose-4P => chorismate (module M00022, complete in this genome):
1) Phosphoenolpyruvate + D-Erythrose 4-phosphate => 2-Dehydro-3-deoxy-D-arabino-heptonate 7-phosphate. Phosphoenolpyruvate + D-Erythrose 4-phosphate + H2O <=> 2-Dehydro-3-deoxy-D-arabino-heptonate 7-phosphate + Orthophosphate (R01826, EC 2.5.1.54). Catalysed by 3-deoxy-7-phosphoheptulonate synthase: Gdia_0432.
2) 2-Dehydro-3-deoxy-D-arabino-heptonate 7-phosphate => 3-Dehydroquinate. 2-Dehydro-3-deoxy-D-arabino-heptonate 7-phosphate <=> 3-Dehydroquinate + Orthophosphate (R03083, EC 4.2.3.4). Catalysed by shikimate kinase / 3-dehydroquinate synthase: Gdia_0403.
3) 3-Dehydroquinate => 3-Dehydroshikimate. 3-Dehydroquinate <=> 3-Dehydroshikimate + H2O (R03084, EC 4.2.1.10). Catalysed by 3-dehydroquinate dehydratase I: Gdia_1391; 3-dehydroquinate dehydratase II: Gdia_2054.
4) 3-Dehydroshikimate => Shikimate. Shikimate + NADP+ <=> 3-Dehydroshikimate + NADPH + H+ (R02413, EC 1.1.1.25). Catalysed by shikimate dehydrogenase: Gdia_3384.
5) Shikimate => Shikimate 3-phosphate. ATP + Shikimate <=> ADP + Shikimate 3-phosphate (R02412, EC 2.7.1.71). Catalysed by shikimate kinase / 3-dehydroquinate synthase: Gdia_0403.
6) Shikimate 3-phosphate => 5-O-(1-Carboxyvinyl)-3-phosphoshikimate. Phosphoenolpyruvate + Shikimate 3-phosphate <=> Orthophosphate + 5-O-(1-Carboxyvinyl)-3-phosphoshikimate (R03460, EC 2.5.1.19). Catalysed by 3-phosphoshikimate 1-carboxyvinyltransferase: Gdia_2915.
7) 5-O-(1-Carboxyvinyl)-3-phosphoshikimate => Chorismate. 5-O-(1-Carboxyvinyl)-3-phosphoshikimate <=> Chorismate + Orthophosphate (R01714, EC 4.2.3.5). Catalysed by chorismate synthase: Gdia_3132.

Tryptophan biosynthesis, chorismate => tryptophan (module M00023, complete in this genome):
1) Chorismate => Anthranilate. Chorismate + Ammonia <=> Anthranilate + Pyruvate + H2O (R00985, EC 4.1.3.27). Catalysed by anthranilate synthase component I: Gdia_0156; anthranilate synthase component II: Gdia_0157. Alternatively: Chorismate + L-Glutamine <=> Anthranilate + Pyruvate + L-Glutamate (R00986, EC 4.1.3.27). Catalysed by anthranilate synthase component I: Gdia_0156; anthranilate synthase component II: Gdia_0157.
2) Anthranilate => N-(5-Phospho-D-ribosyl)anthranilate. N-(5-Phospho-D-ribosyl)anthranilate + Diphosphate <=> Anthranilate + 5-Phospho-alpha-D-ribose 1-diphosphate (R01073, EC 2.4.2.18). Catalysed by anthranilate phosphoribosyltransferase: Gdia_0158.
3) N-(5-Phospho-D-ribosyl)anthranilate <=> 1-(2-Carboxyphenylamino)-1-deoxy-D-ribulose 5-phosphate (R03509, EC 5.3.1.24). Catalysed by phosphoribosylanthranilate isomerase: Gdia_2035.
4) 1-(2-Carboxyphenylamino)-1-deoxy-D-ribulose 5-phosphate => Indoleglycerol phosphate. 1-(2-Carboxyphenylamino)-1-deoxy-D-ribulose 5-phosphate <=> Indoleglycerol phosphate + CO2 + H2O (R03508, EC 4.1.1.48). Catalysed by indole-3-glycerol phosphate synthase: Gdia_0159.
5) Indoleglycerol phosphate => L-Tryptophan. L-Serine + Indoleglycerol phosphate <=> L-Tryptophan + D-Glyceraldehyde 3-phosphate + H2O (R02722, EC 4.2.1.20). Catalysed by tryptophan synthase alpha chain: Gdia_1965; tryptophan synthase beta chain: Gdia_1966.

Ornithine biosynthesis, glutamate => ornithine (module M00028, complete in this genome):
1) L-Glutamate => N-Acetyl-L-glutamate. Acetyl-CoA + L-Glutamate <=> CoA + N-Acetyl-L-glutamate (R00259, EC 2.3.1.1). Catalysed by glutamate N-acetyltransferase / amino-acid N-acetyltransferase: Gdia_1222.
2) N-Acetyl-L-glutamate => N-Acetyl-L-glutamate 5-phosphate. ATP + N-Acetyl-L-glutamate <=> ADP + N-Acetyl-L-glutamate 5-phosphate (R02649, EC 2.7.2.8). Catalysed by acetylglutamate kinase: Gdia_0352.
3) N-Acetyl-L-glutamate 5-phosphate => N-Acetyl-L-glutamate 5-semialdehyde. N-Acetyl-L-glutamate 5-semialdehyde + Orthophosphate + NADP+ <=> N-Acetyl-L-glutamate 5-phosphate + NADPH + H+ (R03443, EC 1.2.1.38). Catalysed by N-acetyl-gamma-glutamyl-phosphate reductase: Gdia_0478.
4) N-Acetyl-L-glutamate 5-semialdehyde => N-Acetylornithine. N-Acetylornithine + 2-Oxoglutarate <=> N-Acetyl-L-glutamate 5-semialdehyde + L-Glutamate (R02283, EC 2.6.1.11). Catalysed by acetylornithine/N-succinyldiaminopimelate aminotransferase: Gdia_2165.
5) N-Acetylornithine => L-Ornithine. N-Acetylornithine + H2O <=> Acetate + L-Ornithine (R00669, EC 3.5.1.16). Catalysed by acetylornithine deacetylase: Gdia_1544. Alternatively: N-Acetylornithine + L-Glutamate <=> L-Ornithine + N-Acetyl-L-glutamate (R02282, EC 2.3.1.35). Catalysed by glutamate N-acetyltransferase / amino-acid N-acetyltransferase: Gdia_1222.

Glycolysis, core module involving three-carbon compounds (module M00002, complete in this genome):
1) Glycerone phosphate <=> D-Glyceraldehyde 3-phosphate. D-Glyceraldehyde 3-phosphate <=> Glycerone phosphate (R01015, EC 5.3.1.1). Catalysed by triosephosphate isomerase (TIM): Gdia_0154.
2) D-Glyceraldehyde 3-phosphate <=> 3-Phospho-D-glyceroyl phosphate. D-Glyceraldehyde 3-phosphate + Orthophosphate + NAD+ <=> 3-Phospho-D-glyceroyl phosphate + NADH + H+ (R01061, EC 1.2.1.12). Catalysed by glyceraldehyde 3-phosphate dehydrogenase (phosphorylating): Gdia_0519.
3) 3-Phospho-D-glyceroyl phosphate <=> 3-Phospho-D-glycerate. ATP + 3-Phospho-D-glycerate <=> ADP + 3-Phospho-D-glyceroyl phosphate (R01512, EC 2.7.2.3). Catalysed by phosphoglycerate kinase: Gdia_0520.
4) 3-Phospho-D-glycerate <=> 2-Phospho-D-glycerate. 2-Phospho-D-glycerate <=> 3-Phospho-D-glycerate (R01518, EC 5.4.2.12). Catalysed by 2,3-bisphosphoglycerate-independent phosphoglycerate mutase: Gdia_3023.
5) 2-Phospho-D-glycerate <=> Phosphoenolpyruvate. 2-Phospho-D-glycerate <=> Phosphoenolpyruvate + H2O (R00658, EC 4.2.1.11). Catalysed by enolase 1/2/3: Gdia_0149.
6) Phosphoenolpyruvate => Pyruvate. ATP + Pyruvate <=> ADP + Phosphoenolpyruvate (R00200, EC 2.7.1.40). Catalysed by pyruvate kinase: Gdia_1999.

Threonine biosynthesis, aspartate => homoserine => threonine (module M00018, complete in this genome):
1) L-Aspartate => 4-Phospho-L-aspartate. Reaction R00480 (Gdia_0132), as in step 1 of module M00016.
2) 4-Phospho-L-aspartate => L-Aspartate 4-semialdehyde. Reaction R02291 (Gdia_2110), as in step 2 of module M00016.
3) L-Aspartate 4-semialdehyde => L-Homoserine. L-Homoserine + NAD+ <=> L-Aspartate 4-semialdehyde + NADH + H+ (R01773, EC 1.1.1.3). Catalysed by homoserine dehydrogenase: Gdia_2504. Alternatively: L-Homoserine + NADP+ <=> L-Aspartate 4-semialdehyde + NADPH + H+ (R01775, EC 1.1.1.3). Catalysed by homoserine dehydrogenase: Gdia_2504.
4) L-Homoserine => O-Phospho-L-homoserine. ATP + L-Homoserine <=> ADP + O-Phospho-L-homoserine (R01771, EC 2.7.1.39). Catalysed by homoserine kinase type II: Gdia_3266.
5) O-Phospho-L-homoserine => L-Threonine. O-Phospho-L-homoserine + H2O <=> L-Threonine + Orthophosphate (R01466, EC 4.2.3.1). Catalysed by threonine synthase: Gdia_0308.

Pentose phosphate pathway, non-oxidative phase, fructose-6P => ribose-5P (module M00007, complete in this genome):
1) D-Fructose 6-phosphate + D-Glyceraldehyde 3-phosphate <=> D-Erythrose 4-phosphate + D-Xylulose 5-phosphate (R01067, EC 2.2.1.1). Catalysed by transketolase: Gdia_0518, Gdia_2307, Gdia_2348.
2) D-Erythrose 4-phosphate + D-Fructose 6-phosphate <=> Sedoheptulose 7-phosphate + D-Glyceraldehyde 3-phosphate. Sedoheptulose 7-phosphate + D-Glyceraldehyde 3-phosphate <=> D-Erythrose 4-phosphate + D-Fructose 6-phosphate (R08575, EC 2.2.1.2). Catalysed by transaldolase / glucose-6-phosphate isomerase: Gdia_2349.
3) Sedoheptulose 7-phosphate + D-Glyceraldehyde 3-phosphate <=> D-Ribose 5-phosphate + D-Xylulose 5-phosphate (R01641, EC 2.2.1.1). Catalysed by transketolase: Gdia_0518, Gdia_2307, Gdia_2348.
4) D-Xylulose 5-phosphate <=> D-Ribulose 5-phosphate. D-Ribulose 5-phosphate <=> D-Xylulose 5-phosphate (R01529, EC 5.1.3.1). Catalysed by ribulose-phosphate 3-epimerase: Gdia_0626.
5) D-Ribulose 5-phosphate <=> D-Ribose 5-phosphate. D-Ribose 5-phosphate <=> D-Ribulose 5-phosphate (R01056, EC 5.3.1.6). Catalysed by ribose 5-phosphate isomerase A: Gdia_2355.

Citrate cycle, first carbon oxidation, oxaloacetate => 2-oxoglutarate (module M00010, complete in this genome):
1) Oxaloacetate + Acetyl-CoA => Citrate. Citrate + CoA <=> Acetyl-CoA + H2O + Oxaloacetate (R00351, EC 2.3.3.1). Catalysed by citrate synthase: Gdia_0058.
2) Citrate => Isocitrate. Citrate <=> cis-Aconitate + H2O (R01325, EC 4.2.1.3). Catalysed by aconitate hydratase A / 2-methylisocitrate dehydratase: Gdia_2060. Then: Isocitrate <=> cis-Aconitate + H2O (R01900, EC 4.2.1.3). Catalysed by aconitate hydratase A / 2-methylisocitrate dehydratase: Gdia_2060. Alternatively: Citrate <=> Isocitrate (R01324, EC 4.2.1.3). Catalysed by aconitate hydratase A / 2-methylisocitrate dehydratase: Gdia_2060.
3) Isocitrate => 2-Oxoglutarate. Isocitrate + NADP+ <=> Oxalosuccinate + NADPH + H+ (R01899, EC 1.1.1.42). Catalysed by isocitrate dehydrogenase: Gdia_1117. Then: Oxalosuccinate <=> 2-Oxoglutarate + CO2 (R00268, EC 1.1.1.42). Catalysed by isocitrate dehydrogenase: Gdia_1117. Alternatively: Isocitrate + NADP+ <=> 2-Oxoglutarate + CO2 + NADPH + H+ (R00267, EC 1.1.1.42). Catalysed by isocitrate dehydrogenase: Gdia_1117. Alternatively: Isocitrate + NAD+ <=> 2-Oxoglutarate + CO2 + NADH + H+ (R00709, EC 1.1.1.41). Catalysed by isocitrate dehydrogenase (NAD+): Gdia_0214.

Serine biosynthesis, glycerate-3P => serine (module M00020, complete in this genome):
1) 3-Phospho-D-glycerate <=> 3-Phosphonooxypyruvate. 3-Phospho-D-glycerate + NAD+ <=> 3-Phosphonooxypyruvate + NADH + H+ (R01513, EC 1.1.1.95). Catalysed by D-3-phosphoglycerate dehydrogenase / 2-oxoglutarate reductase: Gdia_0098, Gdia_2280.
2) 3-Phosphonooxypyruvate <=> O-Phospho-L-serine. O-Phospho-L-serine + 2-Oxoglutarate <=> 3-Phosphonooxypyruvate + L-Glutamate (R04173, EC 2.6.1.52). Catalysed by phosphoserine aminotransferase: Gdia_0477.
3) O-Phospho-L-serine => L-Serine. O-Phospho-L-serine + H2O <=> L-Serine + Orthophosphate (R00582, EC 3.1.3.3). Catalysed by phosphoserine phosphatase: Gdia_1777.

Proline biosynthesis, glutamate => proline (module M00015, complete in this genome):
1) L-Glutamate => L-Glutamyl 5-phosphate. ATP + L-Glutamate <=> ADP + L-Glutamyl 5-phosphate (R00239, EC 2.7.2.11). Catalysed by glutamate 5-kinase: Gdia_3186.
2) L-Glutamyl 5-phosphate => L-Glutamate 5-semialdehyde. L-Glutamate 5-semialdehyde + Orthophosphate + NADP+ <=> L-Glutamyl 5-phosphate + NADPH + H+ (R03313, EC 1.2.1.41). Catalysed by glutamate-5-semialdehyde dehydrogenase: Gdia_1084.
3) L-Glutamate 5-semialdehyde => (S)-1-Pyrroline-5-carboxylate. L-Glutamate 5-semialdehyde <=> (S)-1-Pyrroline-5-carboxylate + H2O (R03314). Non-enzymatic.
4) (S)-1-Pyrroline-5-carboxylate => L-Proline. L-Proline + NADP+ <=> (S)-1-Pyrroline-5-carboxylate + NADPH + H+ (R01251, EC 1.5.1.2). Catalysed by pyrroline-5-carboxylate reductase: Gdia_1097.

Arginine biosynthesis, ornithine => arginine (module M00844, complete in this genome):
1) Carbamoyl phosphate + L-Ornithine => L-Citrulline. Carbamoyl phosphate + L-Ornithine <=> Orthophosphate + L-Citrulline (R01398, EC 2.1.3.3). Catalysed by ornithine carbamoyltransferase: Gdia_2164.
2) L-Citrulline + L-Aspartate => N-(L-Arginino)succinate. ATP + L-Citrulline + L-Aspartate <=> AMP + Diphosphate + N-(L-Arginino)succinate (R01954, EC 6.3.4.5). Catalysed by argininosuccinate synthase: Gdia_0084.
3) N-(L-Arginino)succinate => L-Arginine + Fumarate. N-(L-Arginino)succinate <=> Fumarate + L-Arginine (R01086, EC 4.3.2.1). Catalysed by argininosuccinate lyase: Gdia_3381.

Cysteine biosynthesis, serine => cysteine (module M00021, complete in this genome):
1) L-Serine => O-Acetyl-L-serine. L-Serine + Acetyl-CoA <=> O-Acetyl-L-serine + CoA (R00586, EC 2.3.1.30). Catalysed by serine O-acetyltransferase: Gdia_0595, Gdia_0860.
2) O-Acetyl-L-serine + Hydrogen sulfide => L-Cysteine. O-Acetyl-L-serine + Hydrogen sulfide <=> L-Cysteine + Acetate (R00897, EC 2.5.1.47). Catalysed by cysteine synthase: Gdia_1275, Gdia_2177.

Methionine biosynthesis, aspartate => homoserine => methionine (module M00017, partly present):
1) L-Aspartate => 4-Phospho-L-aspartate. Reaction R00480 (Gdia_0132), as in step 1 of module M00016.
2) 4-Phospho-L-aspartate => L-Aspartate 4-semialdehyde. Reaction R02291 (Gdia_2110), as in step 2 of module M00016.
3) L-Aspartate 4-semialdehyde => L-Homoserine. Reaction R01773 (Gdia_2504), as in step 3 of module M00018. Alternatively: Reaction R01775 (Gdia_2504), as in step 3 of module M00018.
4) L-Homoserine => O-Succinyl-L-homoserine. Succinyl-CoA + L-Homoserine <=> CoA + O-Succinyl-L-homoserine (R01777, EC 2.3.1.46). Catalysed by homoserine O-acetyltransferase/O-succinyltransferase: Gdia_3134.
5) O-Succinyl-L-homoserine => L-Cystathionine. Reaction R03260. No gene is listed for this step.
6) From the product of step 3: L-Homoserine => O-Phospho-L-homoserine. Reaction R01771 (Gdia_3266), as in step 4 of module M00018.
7) O-Phospho-L-homoserine => L-Cystathionine. Reaction R13363. No gene is listed for this step.
8) L-Cystathionine => L-Homocysteine. L-Cystathionine + H2O <=> L-Homocysteine + Ammonia + Pyruvate (R01286, EC 4.4.1.13). Catalysed by cysteine-S-conjugate beta-lyase: Gdia_0194.
9) L-Homocysteine => L-Methionine. 5-Methyltetrahydrofolate + L-Homocysteine <=> Tetrahydrofolate + L-Methionine (R00946, EC 2.1.1.13). Catalysed by 5-methyltetrahydrofolate--homocysteine methyltransferase: Gdia_2881. Alternatively: 5-Methyltetrahydropteroyltri-L-glutamate + L-Homocysteine <=> Tetrahydropteroyltri-L-glutamate + L-Methionine (R04405, EC 2.1.1.14). Catalysed by 5-methyltetrahydropteroyltriglutamate--homocysteine methyltransferase: Gdia_0807.

Phenylalanine biosynthesis, chorismate => phenylpyruvate => phenylalanine (module M00024, partly present):
1) Chorismate <=> Prephenate (R01715, EC 5.4.99.5). Catalysed by chorismate mutase: Gdia_0060.
2) Prephenate => Phenylpyruvate. Prephenate <=> Phenylpyruvate + H2O + CO2 (R01373, EC 4.2.1.51). Catalysed by prephenate dehydratase: Gdia_0102.
3) Phenylpyruvate => L-Phenylalanine. L-Phenylalanine + 2-Oxoglutarate <=> Phenylpyruvate + L-Glutamate (R00694, EC 2.6.1.1, 2.6.1.9). Catalysed by aspartate aminotransferase: Gdia_3243, Gdia_3244; histidinol-phosphate aminotransferase: Gdia_2345.

Isoleucine biosynthesis, pyruvate => 2-oxobutanoate (module M00535, partly present):
1) Pyruvate => (R)-2-Methylmalate. Reaction R07399. No gene is listed for this step.
2) (R)-2-Methylmalate => 2-Methylmaleate. (R)-2-Methylmalate <=> 2-Methylmaleate + H2O (R03896, EC 4.2.1.35). Catalysed by 3-isopropylmalate/(R)-2-methylmalate dehydratase large subunit: Gdia_3280; 3-isopropylmalate/(R)-2-methylmalate dehydratase small subunit: Gdia_3281.
3) 2-Methylmaleate => D-erythro-3-Methylmalate. 2-Methylmaleate + H2O <=> D-erythro-3-Methylmalate (R03898, EC 4.2.1.35). Catalysed by 3-isopropylmalate/(R)-2-methylmalate dehydratase large subunit: Gdia_3280; 3-isopropylmalate/(R)-2-methylmalate dehydratase small subunit: Gdia_3281.
4) D-erythro-3-Methylmalate => 2-Oxobutanoate. 2-Oxobutanoate + CO2 + NADH + H+ <=> D-erythro-3-Methylmalate + NAD+ (R00994, EC 1.1.1.85). Catalysed by 3-isopropylmalate dehydrogenase: Gdia_3282.

Further reactions:
* N-Acetyl-L-citrulline => L-Citrulline. N-Acetyl-L-citrulline + H2O <=> Acetate + L-Citrulline (R09107, EC 3.5.1.16). Catalysed by acetylornithine deacetylase: Gdia_1544.
* L-Threonine => 2-Oxobutanoate. L-Threonine <=> 2-Oxobutanoate + Ammonia (R00996, EC 4.3.1.19). Catalysed by threonine dehydratase: Gdia_3029.
* L-Methionine => S-Adenosyl-L-methionine. Orthophosphate + Diphosphate + S-Adenosyl-L-methionine <=> ATP + L-Methionine + H2O (R00177, EC 2.5.1.6). Catalysed by S-adenosylmethionine synthetase: Gdia_1970.
* D-Fructose 1,6-bisphosphate <=> D-Glyceraldehyde 3-phosphate. D-Fructose 1,6-bisphosphate <=> Glycerone phosphate + D-Glyceraldehyde 3-phosphate (R01068, EC 4.1.2.13). Catalysed by fructose-bisphosphate aldolase, class I: Gdia_1516.
* Prephenate => 3-(4-Hydroxyphenyl)pyruvate. Prephenate + NAD+ <=> 3-(4-Hydroxyphenyl)pyruvate + CO2 + NADH + H+ (R01728, EC 1.3.1.12). Catalysed by cyclohexadieny/prephenate dehydrogenase: Gdia_1832.
* 3-(4-Hydroxyphenyl)pyruvate => L-Tyrosine. L-Tyrosine + 2-Oxoglutarate <=> 3-(4-Hydroxyphenyl)pyruvate + L-Glutamate (R00734, EC 2.6.1.1, 2.6.1.9). Catalysed by aspartate aminotransferase: Gdia_3243, Gdia_3244; histidinol-phosphate aminotransferase: Gdia_2345.
* L-Arogenate => L-Tyrosine. L-Arogenate + NAD+ <=> L-Tyrosine + CO2 + NADH + H+ (R00732, EC 1.3.1.43). Catalysed by cyclohexadieny/prephenate dehydrogenase: Gdia_1832.
* L-Arogenate => L-Phenylalanine. L-Arogenate <=> L-Phenylalanine + H2O + CO2 (R00691, EC 4.2.1.51). Catalysed by prephenate dehydratase: Gdia_0102.
* D-Ribose 5-phosphate => 5-Phospho-alpha-D-ribose 1-diphosphate. ATP + D-Ribose 5-phosphate <=> AMP + 5-Phospho-alpha-D-ribose 1-diphosphate (R01049, EC 2.7.6.1). Catalysed by ribose-phosphate pyrophosphokinase: Gdia_1089.
* 3-Methyl-2-oxobutanoic acid => alpha-Isopropylmalate. alpha-Isopropylmalate + CoA <=> Acetyl-CoA + 3-Methyl-2-oxobutanoic acid + H2O (R01213, EC 2.3.3.13). Catalysed by 2-isopropylmalate synthase: Gdia_0586.
* alpha-Isopropylmalate => (2R,3S)-3-Isopropylmalate. (2R,3S)-3-Isopropylmalate <=> alpha-Isopropylmalate (R10170, EC 4.2.1.33). Catalysed by 3-isopropylmalate/(R)-2-methylmalate dehydratase large subunit: Gdia_3280; 3-isopropylmalate/(R)-2-methylmalate dehydratase small subunit: Gdia_3281.
* (2R,3S)-3-Isopropylmalate => 4-Methyl-2-oxopentanoate. (2R,3S)-3-Isopropylmalate + NAD+ <=> 4-Methyl-2-oxopentanoate + CO2 + NADH + H+ (R10052, EC 1.1.1.85). Catalysed by 3-isopropylmalate dehydrogenase: Gdia_3282.
* L-Aspartate <=> Oxaloacetate. L-Aspartate + 2-Oxoglutarate <=> Oxaloacetate + L-Glutamate (R00355, EC 2.6.1.1). Catalysed by aspartate aminotransferase: Gdia_3243, Gdia_3244.
* L-Aspartate => L-Asparagine. ATP + L-Aspartate + L-Glutamine + H2O <=> AMP + Diphosphate + L-Asparagine + L-Glutamate (R00578, EC 6.3.5.4). Catalysed by asparagine synthase (glutamine-hydrolysing): Gdia_2168.
* L-Glutamate => L-Glutamine. ATP + L-Glutamate + Ammonia <=> ADP + Orthophosphate + L-Glutamine (R00253, EC 6.3.1.2). Catalysed by glutamine synthetase: Gdia_1482.
* L-Glutamine => L-Glutamate. 2 L-Glutamate + NADP+ <=> L-Glutamine + 2-Oxoglutarate + NADPH + H+ (R00114, EC 1.4.1.13). Catalysed by glutamate synthase (NADPH) large chain: Gdia_0330; glutamate synthase (NADPH) small chain: Gdia_0331.
* L-Threonine <=> Glycine. L-Threonine <=> Glycine + Acetaldehyde (R00751, EC 4.1.2.48). Catalysed by threonine aldolase: Gdia_0678, Gdia_2014.
* Glycine <=> L-Serine. 5,10-Methylenetetrahydrofolate + Glycine + H2O <=> Tetrahydrofolate + L-Serine (R00945, EC 2.1.2.1). Catalysed by glycine hydroxymethyltransferase: Gdia_3354.
* L-Serine => Pyruvate. L-Serine <=> Pyruvate + Ammonia (R00220, EC 4.3.1.17, 4.3.1.19). Catalysed by L-serine dehydratase: Gdia_2194; threonine dehydratase: Gdia_3029.
* (S)-1-Pyrroline-5-carboxylate => L-Proline. L-Proline + NAD+ <=> (S)-1-Pyrroline-5-carboxylate + NADH + H+ (R01248, EC 1.5.1.2). Catalysed by pyrroline-5-carboxylate reductase: Gdia_1097.
* O-Phospho-L-serine => L-Cysteine. O-Phospho-L-serine + Hydrogen sulfide <=> L-Cysteine + Orthophosphate (R07274, EC 2.5.1.47). Catalysed by cysteine synthase: Gdia_1275, Gdia_2177.
* L-Histidinol => L-Histidine. L-Histidinol + 2 NAD+ + H2O <=> L-Histidine + 2 NADH + 2 H+ (R01158, EC 1.1.1.23). Catalysed by histidinol dehydrogenase: Gdia_2140.
* L-Leucine <=> 4-Methyl-2-oxopentanoate. L-Leucine + 2-Oxoglutarate <=> 4-Methyl-2-oxopentanoate + L-Glutamate (R01090, EC 2.6.1.42). Catalysed by branched-chain amino acid aminotransferase: Gdia_0726, Gdia_1897.

Modules complete in this genome:
* Valine/isoleucine biosynthesis, pyruvate => valine / 2-oxobutanoate => isoleucine (M00019)
* Serine biosynthesis, glycerate-3P => serine (M00020)
* Cysteine biosynthesis, serine => cysteine (M00021)
* Shikimate pathway, phosphoenolpyruvate + erythrose-4P => chorismate (M00022)
* Tryptophan biosynthesis, chorismate => tryptophan (M00023)
* Histidine biosynthesis, PRPP => histidine (M00026)
* Ornithine biosynthesis, glutamate => ornithine (M00028)
* Citrate cycle, first carbon oxidation, oxaloacetate => 2-oxoglutarate (M00010)
* Glycolysis, core module involving three-carbon compounds (M00002)
* PRPP biosynthesis, ribose-5P => PRPP (M00005)
* Pentose phosphate pathway, non-oxidative phase, fructose-6P => ribose-5P (M00007)
* Proline biosynthesis, glutamate => proline (M00015)
* Lysine biosynthesis, succinyl-DAP pathway, aspartate => lysine (M00016)
* Threonine biosynthesis, aspartate => homoserine => threonine (M00018)
* Isoleucine biosynthesis, threonine => 2-oxobutanoate => isoleucine (M00570)
* Leucine biosynthesis, 2-oxoisovalerate => 2-oxoisocaproate (M00432)
* Arginine biosynthesis, ornithine => arginine (M00844)
